Plant polysaccharide degradation in Cutibacterium acnes HL110PA4
Subsystem of AGORA2 Cutibacterium acnes HL110PA4, a genome-scale metabolic model of Cutibacterium acnes HL110PA4, version 2.01. It holds 3 reactions and 4 genes.

1. UDP-apiose:apigenin 7-O-beta-D-glucoside 2-O-beta-D-apiofuranosyltransferase (ABGAFT)
   Apigenin 7-O-beta-D-glucoside + UDP-apiose ⇌ Apigenin 7-O-[beta-D-apiosyl-(1->2)-beta-D-glucoside] + proton + UDP  (cytosol)
   Genes: HMPREF9578_RS07265

2. arabinotriose arabinosidase (ARABASE3e), EC 3.2.1.55
   Arabinotriose + 2 Water → 3 L-arabinose  (extracellular space)
   Genes: HMPREF9578_RS05935
   MetaNetX MNXR80461

3. sucrose hydrolyzing enzyme (SUCR), EC 3.2.1.26
   Water + Sucrose → D-Fructose + D-glucose  (cytosol)
   Genes: WP_002514269.1 or HMPREF9578_RS02685
   MetaNetX MNXR93687